AGORA2 Fusobacterium nucleatum subsp animalis D11: Vitamin B6 metabolism
Organism: Fusobacterium nucleatum subsp animalis D11
4 reactions and 4 genes.

reaction | equation | compartment | EC | gene rule | PMID
E4PD: Erythrose 4-phosphate dehydrogenase | D-Erythrose 4-phosphate + H2O + NAD+ <=> 4-Phospho-D-erythronate + 2 H+ + NADH | cytosol | 1.2.1.72 | 556264.3.63.peg | -
PERD: Erythronate 4-phosphate (4per) dehydrogenase | 4-Phospho-D-erythronate + NAD+ <=> H+ + NADH + 2-Oxo-3-hydroxy-4-phosphobutanoate | cytosol | 1.1.1.290 | 556264.3.840_4.peg | -
PHTHRDH: NAD-dependent threonine 4-phosphate dehydrogenase | NAD+ + O-Phospho-4-hydroxy-L-threonine <=> 2-Amino-3-oxo-4-phosphonooxybutyrate + H+ + NADH | cytosol | 1.1.1.262 | 556264.3.553_7.peg | -
PLPS: Pyridoxine biosynthesis glutamine amidotransferase | Glyceraldehyde 3-phosphate + L-glutamine + D-ribulose 5-phosphate(2-) => L-glutamate + 3 H2O + H+ + phosphate + Pyridoxal 5-phosphate | cytosol | 2.4.2.- | 556264.3.peg.236 | -

Genes: 556264.3.63.peg, 556264.3.840_4.peg, 556264.3.553_7.peg, 556264.3.peg.236